One subsystem of Mada106 (Talon-Jost/SynCom), a genome-scale metabolic model of an organism or community that the file does not name: 3 reactions and 2 genes.

- ATP + L-Glutamate + L-Cysteine -> Phosphate + H+ + ADP + gamma-Glutamylcysteine in the cytosol. L-Glutamate:L-cysteine gamma-ligase (ADP-forming) (EC 6.3.2.2), encoded by gnl_DSMZ_unitig_0_quiver_consensus_582655_581534. KEGG R00894; MetaNetX MNXR100074.
- H+ + S-Adenosyl-homocysteine + Hercynine -> S-Adenosyl-L-methionine + Nalpha,Nalpha-Dimethyl-L-histidine in the cytosol. S-Adenosyl-L-methionine:Nalpha,Nalpha-dimethyl-L-histidine Nalpha-methyltransferase (EC 2.1.1.44), encoded by gnl_DSMZ_unitig_0_quiver_consensus_167156_168064. KEGG R04436; MetaNetX MNXR108889.
- 3 S-Adenosyl-L-methionine + L-Histidine <-> 3 H+ + 3 S-Adenosyl-homocysteine + Hercynine in the cytosol. S-adenosyl-L-methionine:L-histidine Nalpha-methyltransferase (EC 2.1.1.44), encoded by gnl_DSMZ_unitig_0_quiver_consensus_167156_168064. KEGG R01169; MetaNetX MNXR106850.

Genes: gnl_DSMZ_unitig_0_quiver_consensus_582655_581534, gnl_DSMZ_unitig_0_quiver_consensus_167156_168064

Subsystem: ergothioneine biosynthesis I (bacteria)